One subsystem of AGORA 1.03 Porphyromonas asaccharolytica DSM 20707, a genome-scale metabolic model of Porphyromonas asaccharolytica DSM 20707: 63 reactions and 24 genes.

1. 2,3-Cyclic UMP 3-nucleotidohydrolase
   2,3-cyclic UMP(1-) + H2O -> 3-UMP(2-) + H+  (cytosol)
   Genes: g.3543.peg.325

2. 2,3-Cyclic CMP 3-nucleotidohydrolase
   2,3-Cyclic CMP + H2O -> 3-cmp + H+  (cytosol)
   Genes: g.3543.peg.325

3. 2,3-Cyclic AMP 3-nucleotidohydrolase
   2,3-Cyclic AMP + H2O -> 3-AMP(2-) + H+  (cytosol)
   Genes: g.3543.peg.325

4. 2,3-Cyclic GMP 3-nucleotidohydrolase
   2,3-Cyclic GMP + H2O -> 3-GMP + H+  (cytosol)
   Genes: g.3543.peg.325

5. deoxycytidine kinase
   ATP + Deoxycytidine <-> ADP + dCMP + H+  (cytosol)

6. Cytidylate Kinase (dCMP), EC 2.7.4.13, 2.7.4.14, 2.7.4.25
   ATP + dCMP <-> ADP + dCDP  (cytosol)
   Genes: g.3543.peg.305 or g.3543.peg.326

7. adenylate kinase (dCTP)
   AMP + dCTP <-> ADP + dCDP  (cytosol)
   Genes: 879243.3.peg.468

8. Nucleoside-Diphosphate Kinase (ATP:dCDP), EC 2.7.4.6
   ATP + dCDP <-> ADP + dCTP  (cytosol)

9. Adenylate Kinase, EC 2.7.4.3
   AMP + ATP <-> 2 ADP  (cytosol)
   Genes: 879243.3.peg.468

10. Adentylate Kinase (GTP), EC 2.7.4.10, 2.7.4.4
   AMP + GTP <-> ADP + GDP  (cytosol)
   Genes: 879243.3.peg.468

11. Adenylate Cyclase, EC 4.6.1.1
   ATP -> 3,5-cyclic AMP(1-) + Diphosphate  (cytosol)
   Genes: g.3543.peg.905 or g.3543.peg.905

12. ADPribose Diphosphatase, EC 3.6.1.13
   ADPribose + H2O -> AMP + 2 H+ + alpha-D-Ribose 5-phosphate  (cytosol)

13. Adenylosuccinate Synthase, EC 6.3.4.4
   L-aspartate(1-) + GTP + IMP -> N6-(1,2-Dicarboxyethyl)-AMP + GDP + 2 H+ + phosphate  (cytosol)
   Genes: 879243.3.peg.1494

14. AMP nucleosidase, EC 3.2.2.4
   AMP + H2O -> Adenine + alpha-D-Ribose 5-phosphate  (cytosol)
   Genes: g.3543.peg.1433

15. Purine-Nucleoside Phosphorylase (Adenosine), EC 2.4.2.1
   Adenosine + phosphate <-> Adenine + alpha-D-Ribose 1-phosphate  (cytosol)
   Genes: g.3543.peg.1055 or g.3543.peg.799

16. Purine-Nucleoside Phosphorylase (Xanthosine), EC 2.4.2.-, 2.4.2.1
   phosphate + xanthosine <-> alpha-D-Ribose 1-phosphate + Xanthine  (cytosol)
   Genes: g.3543.peg.1055 or g.3543.peg.799

17. 3, 5-Bisphosphate Nucleotidase, EC 3.1.3.7, 3.1.3.97
   H2O + adenosine 3,5-bismonophosphate(4-) -> AMP + phosphate  (cytosol)
   Genes: unknown gene

18. ATPcytidine 5-Phosphotransferase, EC 2.7.1.213, 2.7.1.48
   ATP + Cytidine -> ADP + CMP + H+  (cytosol)
   Genes: g.3543.peg.210 or g.3543.peg.693

19. cytidine kinase (GTP), EC 2.7.1.213, 2.7.1.48
   Cytidine + GTP -> CMP + GDP + H+  (cytosol)
   Genes: g.3543.peg.210 or g.3543.peg.693

20. Cytidylate Kinase (CMP), EC 2.7.4.14, 2.7.4.25
   ATP + CMP <-> ADP + CDP  (cytosol)
   Genes: g.3543.peg.326 or g.3543.peg.305

21. adenylate kinase (CTP)
   AMP + CTP <-> ADP + CDP  (cytosol)
   Genes: 879243.3.peg.468

22. Nucleoside-Diphosphate Kinase (ATP:CDP), EC 2.7.4.6
   ATP + CDP <-> ADP + CTP  (cytosol)

23. ribonucleoside-triphosphate reductase (CTP), EC 1.17.4.2
   CTP + Reduced thioredoxin -> dCTP + H2O + Oxidized thioredoxin  (cytosol)
   Genes: g.3543.peg.999

24. Deoxyuridine Phosphorylase, EC 2.4.2.1, 2.4.2.2, 2.4.2.3
   Deoxyuridine + phosphate <-> 2-Deoxy-D-ribose 1-phosphate + uracil  (cytosol)
   Genes: g.3543.peg.1055 or g.3543.peg.799

25. IMP Dehydrogenase, EC 1.1.1.205
   H2O + IMP + NAD+ -> H+ + NADH + Xanthosine 5-phosphate  (cytosol)
   Genes: 879243.3.peg.824

26. GMP Synthase, EC 6.3.5.2
   ATP + L-glutamine + H2O + Xanthosine 5-phosphate -> AMP + L-glutamate(1-) + GMP + 2 H+ + Diphosphate  (cytosol)
   Genes: 879243.3.peg.949

27. Guanylate Kinase (GMP:ATP), EC 2.7.4.8
   ATP + GMP <-> ADP + GDP  (cytosol)
   Genes: g.3543.peg.787 or g.3543.peg.787

28. guanylate kinase (GMPdATP), EC 2.7.4.8
   dATP + GMP <-> dADP + GDP  (cytosol)
   Genes: g.3543.peg.787

29. adenylate kinase (dATP)
   AMP + dATP <-> ADP + dADP  (cytosol)
   Genes: 879243.3.peg.468

30. Nucleoside-Diphosphate Kinase (ATP:dADP), EC 2.7.4.6
   ATP + dADP <-> ADP + dATP  (cytosol)

31. ATP:AMP Phosphotransferase Ec:2.7.4.11
   ATP + dAMP(2-) <-> ADP + dADP  (cytosol)
   Genes: g.3543.peg.1268

32. 5-Nucleotidase (GMP), EC 3.1.3.5
   GMP + H2O -> Guanosine + phosphate  (cytosol)
   Genes: g.3543.peg.325 or g.3543.peg.300

33. 5-Nucleotidase (XMP), EC 3.1.3.5
   H2O + Xanthosine 5-phosphate -> phosphate + xanthosine  (cytosol)
   Genes: g.3543.peg.325 or g.3543.peg.300

34. Nucleoside-Diphosphate Kinase (ATP:GDP), EC 2.7.4.6
   ATP + GDP <-> ADP + GTP  (cytosol)

35. Nucleoside-Diphosphate Kinase (ATP:UDP), EC 2.7.4.6
   ATP + UDP <-> ADP + UTP  (cytosol)

36. CTP Synthase (NH3), EC 6.3.4.2
   ATP + Ammonium + UTP -> ADP + CTP + 2 H+ + phosphate  (cytosol)
   Genes: g.3543.peg.936

37. UTPcytidine 5-phosphotransferase
   Cytidine + UTP -> CMP + H+ + UDP  (cytosol)
   Genes: g.3543.peg.210 or g.3543.peg.693

38. ribonucleoside-triphosphate reductase (UTP), EC 1.17.4.2
   Reduced thioredoxin + UTP -> dUTP + H2O + Oxidized thioredoxin  (cytosol)
   Genes: g.3543.peg.999

39. adenylate kinase (dUTP)
   AMP + dUTP <-> ADP + dUDP  (cytosol)
   Genes: 879243.3.peg.468

40. Nucleoside-Diphosphate Kinase (ATP:dUDP), EC 2.7.4.6
   ATP + dUDP <-> ADP + dUTP  (cytosol)

41. ATP:dUMP Phosphotransferase
   ATP + dUMP <-> ADP + dUDP  (cytosol)
   Genes: g.3543.peg.1050 or g.3543.peg.787

42. Uridine triphosphate:AMP phosphotransferase
   AMP + UTP <-> ADP + UDP  (cytosol)
   Genes: 879243.3.peg.468

43. 5-Nucleotidase (dAMP), EC 3.1.3.5, 3.1.3.89
   dAMP(2-) + H2O -> 2-deoxyadenosine + phosphate  (cytosol)
   Genes: g.3543.peg.300 or g.3543.peg.325

44. 5-Nucleotidase (AMP), EC 3.1.3.5
   AMP + H2O -> Adenosine + phosphate  (cytosol)
   Genes: g.3543.peg.325 or g.3543.peg.300

45. Adenosine Kinase, EC 2.7.1.20, 2.7.1.74
   Adenosine + ATP -> ADP + AMP + H+  (cytosol)
   Genes: g.3543.peg.1307

46. guanosine-3,5-bis(diphosphate) 3-diphosphatase, EC 3.1.7.2
   H2O + Guanosine 3,5-bis(diphosphate) -> GDP + Diphosphate  (cytosol)
   Genes: g.3543.peg.969

47. ribonucleoside-triphosphate reductase (ATP), EC 1.17.4.2
   ATP + Reduced thioredoxin -> dATP + H2O + Oxidized thioredoxin  (cytosol)
   Genes: g.3543.peg.999

48. ribonucleoside-triphosphate reductase (GTP), EC 1.17.4.2
   GTP + Reduced thioredoxin -> dGTP + H2O + Oxidized thioredoxin  (cytosol)
   Genes: g.3543.peg.999

49. adenylate kinase (dGTP)
   AMP + dGTP <-> ADP + dGDP  (cytosol)
   Genes: 879243.3.peg.468

50. Deoxyguanylate Kinase (dGMP:ATP), EC 2.7.4.12, 2.7.4.13, 2.7.4.8
   ATP + dGMP <-> ADP + dGDP  (cytosol)
   Genes: g.3543.peg.787 or g.3543.peg.787

51. Nucleoside-Diphosphate Kinase (ATP:dGDP), EC 2.7.4.6
   ATP + dGDP <-> ADP + dGTP  (cytosol)

52. Nucleoside triphosphate tripolyhydrolase, EC 3.1.5.1
   dGTP + H2O -> Deoxyguanosine + triphosphate(5-)  (cytosol)
   Genes: g.3543.peg.1076

53. ATP:Deoxyguanosine 5-Phosphotransferase
   ATP + Deoxyguanosine -> ADP + dGMP + H+  (cytosol)

54. 5-Nucleotidase (dGMP), EC 3.1.3.5, 3.1.3.89
   dGMP + H2O -> Deoxyguanosine + phosphate  (cytosol)
   Genes: g.3543.peg.300 or g.3543.peg.325

55. adenylate kinase (Inorganic triphosphate), EC 2.7.4.3
   AMP + triphosphate(5-) <-> ADP + Diphosphate  (cytosol)
   Genes: g.3543.peg.1268

56. Thymidine Kinase (ATP:Thymidine), EC 2.7.1.145, 2.7.1.21
   ATP + Thymidine -> ADP + dTMP + H+  (cytosol)

57. DTMP Kinase, EC 2.7.4.12, 2.7.4.13, 2.7.4.9
   ATP + dTMP -> ADP + dTDP  (cytosol)

58. adenylate kinase (dTTP)
   AMP + dTTP <-> ADP + dTDP  (cytosol)
   Genes: 879243.3.peg.468

59. Nucleoside-Diphosphate Kinase (ATP:dTDP), EC 2.7.4.6
   ATP + dTDP <-> ADP + dTTP  (cytosol)

60. Thymidylate Synthase, EC 2.1.1.45
   dUMP + 5,10-Methylenetetrahydrofolate -> 7,8-Dihydrofolate + dTMP  (cytosol)
   Genes: g.3543.peg.519

61. UMP Kinase, EC 2.7.4.14, 2.7.4.22, 2.7.4.4
   ATP + UMP <-> ADP + UDP  (cytosol)
   Genes: 879243.3.peg.858

62. ITPcytidine 5-phosphotransferase
   Cytidine + ITP(3-) -> CMP + H+ + IDP(3-)  (cytosol)
   Genes: g.3543.peg.326 or g.3543.peg.305

63. Nucleoside-Diphosphate Kinase (ATP:IDP), EC 2.7.4.6
   ATP + IDP(3-) <-> ADP + ITP(3-)  (cytosol)

Genes: g.3543.peg.325, 879243.3.peg.468, g.3543.peg.1268, g.3543.peg.905, g.3543.peg.1307, 879243.3.peg.1494, g.3543.peg.1433, g.3543.peg.936, g.3543.peg.210, g.3543.peg.693, g.3543.peg.326, g.3543.peg.305, g.3543.peg.787, g.3543.peg.1055, g.3543.peg.799, 879243.3.peg.949, 879243.3.peg.824, g.3543.peg.300, g.3543.peg.1076, g.3543.peg.969, g.3543.peg.999, g.3543.peg.519, 879243.3.peg.858, g.3543.peg.1050

Subsystem: Nucleotide interconversion